Pathway: Peptidoglycan biosynthesis - Enterobacter kobei DSM 13645
KEGG pathway ekb00550
Organism: Enterobacter kobei DSM 13645 (Prokaryotes > Bacteria > Enterobacteria > Enterobacter)
Genes are placed on KEGG's reference pathway by orthology. The organism may not use every step.
Only part of this genome's gene assignments is listed here.
Class: Metabolism > Glycan biosynthesis and metabolism

Peptidoglycan is a macromolecule made of long aminosugar strands cross-linked by short peptides. It forms the cell wall in bacteria surrounding the cytoplasmic membrane. The glycan strands are typically comprised of repeating N-acetylglucosamine (GlcNAc) and N-acetylmuramic acid (MurNAc) disaccharides. Each MurNAc is linked to a peptide of three to five amino acid residues. Disaccharide subunits are first assembled on the cytoplasmic side of the bacterial membrane on a polyisoprenoid anchor (lipid I and II). Polymerization of disaccharide subunits by transglycosylases and cross-linking of glycan strands by transpeptidases occur on the other side of the membrane. Bacterial cell wall biosynthesis inhibitors form a major class of antibiotics.

Reactions:
UDP-N-acetyl-alpha-D-glucosamine => UDP-N-acetyl-3-(1-carboxyvinyl)-D-glucosamine. Phosphoenolpyruvate + UDP-N-acetyl-alpha-D-glucosamine <=> UDP-N-acetyl-3-(1-carboxyvinyl)-D-glucosamine + Orthophosphate (R00660, EC 2.5.1.7). Catalysed by UDP-N-acetylglucosamine 1-carboxyvinyltransferase: BFV64_20850.
UDP-N-acetyl-3-(1-carboxyvinyl)-D-glucosamine => UDP-N-acetylmuramate. UDP-N-acetylmuramate + NAD+ <=> UDP-N-acetyl-3-(1-carboxyvinyl)-D-glucosamine + NADH + H+ (R03191, EC 1.3.1.98). Catalysed by UDP-N-acetylmuramate dehydrogenase: BFV64_22355.
UDP-N-acetylmuramate => UDP-N-acetylmuramoyl-L-alanine. ATP + UDP-N-acetylmuramate + L-Alanine <=> ADP + Orthophosphate + UDP-N-acetylmuramoyl-L-alanine (R03193, EC 6.3.2.8). Catalysed by UDP-N-acetylmuramate--alanine ligase: BFV64_03385.
UDP-N-acetylmuramoyl-L-alanine => UDP-N-acetylmuramoyl-L-alanyl-D-glutamate. ATP + UDP-N-acetylmuramoyl-L-alanine + D-Glutamate <=> ADP + Orthophosphate + UDP-N-acetylmuramoyl-L-alanyl-D-glutamate (R02783, EC 6.3.2.9). Catalysed by UDP-N-acetylmuramoylalanine--D-glutamate ligase: murD (BFV64_03370).
UDP-N-acetylmuramoyl-L-alanyl-gamma-D-glutamyl-L-lysine + D-Alanyl-D-alanine => UDPMurNAc(oyl-L-Ala-D-gamma-Glu-L-Lys-D-Ala-D-Ala). ATP + UDP-N-acetylmuramoyl-L-alanyl-gamma-D-glutamyl-L-lysine + D-Alanyl-D-alanine <=> ADP + Orthophosphate + UDPMurNAc(oyl-L-Ala-D-gamma-Glu-L-Lys-D-Ala-D-Ala) (R04573, EC 6.3.2.10). Catalysed by UDP-N-acetylmuramoyl-tripeptide--D-alanyl-D-alanine ligase: BFV64_03360.
UDPMurNAc(oyl-L-Ala-D-gamma-Glu-L-Lys-D-Ala-D-Ala) + di-trans,poly-cis-Undecaprenyl phosphate => MurAc(oyl-L-Ala-D-gamma-Glu-L-Lys-D-Ala-D-Ala)-diphospho-undecaprenol. UDPMurNAc(oyl-L-Ala-D-gamma-Glu-L-Lys-D-Ala-D-Ala) + di-trans,poly-cis-Undecaprenyl phosphate <=> UMP + MurAc(oyl-L-Ala-D-gamma-Glu-L-Lys-D-Ala-D-Ala)-diphospho-undecaprenol (R05629, EC 2.7.8.13). Catalysed by phospho-N-acetylmuramoyl-pentapeptide-transferase: BFV64_03365.
MurAc(oyl-L-Ala-D-gamma-Glu-L-Lys-D-Ala-D-Ala)-diphospho-undecaprenol => Undecaprenyl-diphospho-N-acetylmuramoyl-(N-acetylglucosamine)-L-alanyl-gamma-D-glutamyl-L-lysyl-D-alanyl-D-alanine. MurAc(oyl-L-Ala-D-gamma-Glu-L-Lys-D-Ala-D-Ala)-diphospho-undecaprenol + UDP-N-acetyl-alpha-D-glucosamine <=> Undecaprenyl-diphospho-N-acetylmuramoyl-(N-acetylglucosamine)-L-alanyl-gamma-D-glutamyl-L-lysyl-D-alanyl-D-alanine + UDP (R05662, EC 2.4.1.227). Catalysed by UDP-N-acetylglucosamine--N-acetylmuramyl-(pentapeptide) pyrophosphoryl-undecaprenol N-acetylglucosamine transferase: BFV64_03380.
UDP-N-acetylmuramoyl-L-alanyl-D-glutamate => UDP-N-acetylmuramoyl-L-alanyl-gamma-D-glutamyl-meso-2,6-diaminopimelate. ATP + UDP-N-acetylmuramoyl-L-alanyl-D-glutamate + meso-2,6-Diaminoheptanedioate <=> ADP + Orthophosphate + UDP-N-acetylmuramoyl-L-alanyl-gamma-D-glutamyl-meso-2,6-diaminopimelate (R02788, EC 6.3.2.13). Catalysed by UDP-N-acetylmuramoyl-L-alanyl-D-glutamate--2,6-diaminopimelate ligase: BFV64_03355.
UDP-N-acetylmuramoyl-L-alanyl-gamma-D-glutamyl-meso-2,6-diaminopimelate + D-Alanyl-D-alanine => UDP-N-acetylmuramoyl-L-alanyl-D-glutamyl-6-carboxy-L-lysyl-D-alanyl-D-alanine. ATP + UDP-N-acetylmuramoyl-L-alanyl-gamma-D-glutamyl-meso-2,6-diaminopimelate + D-Alanyl-D-alanine <=> ADP + Orthophosphate + UDP-N-acetylmuramoyl-L-alanyl-D-glutamyl-6-carboxy-L-lysyl-D-alanyl-D-alanine (R04617, EC 6.3.2.10). Catalysed by UDP-N-acetylmuramoyl-tripeptide--D-alanyl-D-alanine ligase: BFV64_03360.
UDP-N-acetylmuramoyl-L-alanyl-D-glutamyl-6-carboxy-L-lysyl-D-alanyl-D-alanine + di-trans,poly-cis-Undecaprenyl phosphate => Undecaprenyl-diphospho-N-acetylmuramoyl-L-alanyl-D-glutamyl-meso-2,6-diaminopimeloyl-D-alanyl-D-alanine. UDP-N-acetylmuramoyl-L-alanyl-D-glutamyl-6-carboxy-L-lysyl-D-alanyl-D-alanine + di-trans,poly-cis-Undecaprenyl phosphate <=> UMP + Undecaprenyl-diphospho-N-acetylmuramoyl-L-alanyl-D-glutamyl-meso-2,6-diaminopimeloyl-D-alanyl-D-alanine (R05630, EC 2.7.8.13). Catalysed by phospho-N-acetylmuramoyl-pentapeptide-transferase: BFV64_03365.
Undecaprenyl-diphospho-N-acetylmuramoyl-L-alanyl-D-glutamyl-meso-2,6-diaminopimeloyl-D-alanyl-D-alanine => Undecaprenyl-diphospho-N-acetylmuramoyl-(N-acetylglucosamine)-L-alanyl-D-glutamyl-meso-2,6-diaminopimeloyl-D-alanyl-D-alanine. Undecaprenyl-diphospho-N-acetylmuramoyl-L-alanyl-D-glutamyl-meso-2,6-diaminopimeloyl-D-alanyl-D-alanine + UDP-N-acetyl-alpha-D-glucosamine <=> Undecaprenyl-diphospho-N-acetylmuramoyl-(N-acetylglucosamine)-L-alanyl-D-glutamyl-meso-2,6-diaminopimeloyl-D-alanyl-D-alanine + UDP (R05032, EC 2.4.1.227). Catalysed by UDP-N-acetylglucosamine--N-acetylmuramyl-(pentapeptide) pyrophosphoryl-undecaprenol N-acetylglucosamine transferase: BFV64_03380.
UDP-N-acetyl-3-(1-carboxyvinyl)-D-glucosamine => UDP-N-acetylmuramate. UDP-N-acetylmuramate + NADP+ <=> UDP-N-acetyl-3-(1-carboxyvinyl)-D-glucosamine + NADPH + H+ (R03192, EC 1.3.1.98). Catalysed by UDP-N-acetylmuramate dehydrogenase: BFV64_22355.
D-Alanine <=> D-Alanyl-D-alanine. ATP + 2 D-Alanine <=> ADP + Orthophosphate + D-Alanyl-D-alanine (R01150, EC 6.3.2.4). Catalysed by D-alanine-D-alanine ligase: ddl (BFV64_03390), BFV64_04660.
trans,trans-Farnesyl diphosphate => di-trans,poly-cis-Undecaprenyl diphosphate. trans,trans-Farnesyl diphosphate + 8 Isopentenyl diphosphate <=> di-trans,poly-cis-Undecaprenyl diphosphate + 8 Diphosphate (R06447, EC 2.5.1.31). Catalysed by undecaprenyl diphosphate synthase: BFV64_03860.
di-trans,poly-cis-Undecaprenyl diphosphate => di-trans,poly-cis-Undecaprenyl phosphate. di-trans,poly-cis-Undecaprenyl diphosphate + H2O <=> di-trans,poly-cis-Undecaprenyl phosphate + Orthophosphate (R05627, EC 3.6.1.27). Catalysed by undecaprenyl-diphosphatase: BFV64_19765; undecaprenyl-diphosphatase: BFV64_06930.

Other genes on the map:
BFV64_03350: peptidoglycan glycosyltransferase FtsI [K03587; EC 3.4.16.4]
BFV64_13545: peptidoglycan synthase [K03587; EC 3.4.16.4]
BFV64_03375: cell division protein FtsW [K03588; EC 2.4.99.28]
BFV64_20940: monofunctional biosynthetic peptidoglycan transglycosylase [K03814; EC 2.4.99.28]
BFV64_03715: penicillin-binding protein 1B [K05365; EC 2.4.99.28, 3.4.16.4]
BFV64_21905: carboxypeptidase/penicillin-binding protein 1A [K05366; EC 2.4.99.28, 3.4.16.4]
BFV64_16625: penicillin-binding protein 1C [K05367; EC 2.4.99.28]
BFV64_05970: penicillin-binding protein 2 [K05515; EC 3.4.16.4]
BFV64_05965: rod shape-determining protein RodA [K05837; EC 2.4.99.28]
BFV64_05955: serine-type D-Ala-D-Ala carboxypeptidase [K07258; EC 3.4.16.4]
BFV64_06920: serine-type D-Ala-D-Ala carboxypeptidase [K07258; EC 3.4.16.4]
BFV64_14545: serine-type D-Ala-D-Ala carboxypeptidase [K07258; EC 3.4.16.4]
BFV64_20805: serine-type D-Ala-D-Ala carboxypeptidase [K07259; EC 3.4.16.4, 3.4.21.-]
